Taurine and hypotaurine metabolism in Lactiplantibacillus plantarum
Subsystem of Lactobacillus plantarum strain RI-113 (Tjmoutinho/Lactobacillus), a genome-scale metabolic model of Lactiplantibacillus plantarum. It holds 3 reactions and 5 genes.
The model file names no subsystems; reactions are grouped by the subsystem or pathway that their identifiers have in BiGG, VMH, KEGG or MetaCyc, so a group may be only a fragment of its pathway.

reaction | equation | compartment | EC | gene rule | PMID
rxn00225_c: ATP:acetate phosphotransferase | ATP + Acetate <=> ADP + Acetylphosphate | cytosol | 2.7.2.1, 2.7.2.15 | 1590_._384_._peg_._2427 or 1590_._384_._peg_._2510 or 1590_._384_._peg_._691 | -
rxn00173_c: acetyl-CoA:phosphate acetyltransferase | Phosphate + Acetyl-CoA <=> CoA + Acetylphosphate | cytosol | 2.3.1.8 | 1590_._384_._peg_._1930 | -
rxn14301_c: L-arginine:taurine amidinotransferase | L-Arginine + Taurine <=> Ornithine + Taurocyamine | cytosol | 2.1.4.1 | 1590_._384_._peg_._2821 | -

Genes: 1590_._384_._peg_._2427, 1590_._384_._peg_._2510, 1590_._384_._peg_._691, 1590_._384_._peg_._2821, 1590_._384_._peg_._1930